# Cardiolipin Biosynthesis CL(15:0/a-15:0/18:2(9Z,11Z)/i-24:0) (SMP0300414)

Organism: Mus musculus
Category: Metabolite Pathway / Metabolic

## Summary
Cardiolipin (CL) is an important component of the inner mitochondrial membrane where it constitutes about 20% of the total lipid composition. It is essential for the optimal function of numerous enzymes that are involved in mitochondrial energy metabolism (Wikipedia). Cardiolipin biosynthesis occurs mainly in the mitochondria, but there also exists an alternative synthesis route for CDP-diacylglycerol that takes place in the endoplasmic reticulum. This second route may supplement this pathway. All membrane-localized enzymes are coloured dark green in the image. First, dihydroxyacetone phosphate (or glycerone phosphate) from glycolysis is used by the cytosolic enzyme glycerol-3-phosphate dehydrogenase [NAD(+)] to synthesize sn-glycerol 3-phosphate. Second, the mitochondrial outer membrane enzyme glycerol-3-phosphate acyltransferase esterifies an acyl-group to the sn-1 position of sn-glycerol 3-phosphate to form 1-acyl-sn-glycerol 3-phosphate (lysophosphatidic acid or LPA). Third, the enzyme 1-acyl-sn-glycerol-3-phosphate acyltransferase converts LPA into phosphatidic acid (PA or 1,2-diacyl-sn-glycerol 3-phosphate) by esterifying an acyl-group to the sn-2 position of the glycerol backbone. PA is then transferred to the inner mitochondrial membrane to continue cardiolipin synthesis. Fourth, magnesium-dependent phosphatidate cytidylyltransferase catalyzes the conversion of PA into CDP-diacylglycerol. Fifth, CDP-diacylglycerol--glycerol-3-phosphate 3-phosphatidyltransferase synthesizes phosphatidylglycerophosphate (PGP). Sixth, phosphatidylglycerophosphatase and protein-tyrosine phosphatase dephosphorylates PGP to form phosphatidylglycerol (PG). Last, cardiolipin synthase catalyzes the synthesis of cardiolipin by transferring a phosphatidyl group from a second CDP-diacylglycerol to PG. It requires a divalent metal cation cofactor.

## Reactions among these elements
1. Dihydroxyacetone phosphate + NADH => Glycerol 3-phosphate + NAD; catalyst: Glycerol-3-phosphate dehydrogenase [NAD(+)], cytoplasmic (Gpd1)
2. CDP-DG(15:0/15:0) + Glycerol 3-phosphate => PGP(15:0/15:0) + Cytidine monophosphate; catalyst: CDP-diacylglycerol--glycerol-3-phosphate 3-phosphatidyltransferase, mitochondrial

## Proteins
Glycerol-3-phosphate dehydrogenase [NAD(+)], cytoplasmic (Gpd1, P13707); Glycerol-3-phosphate dehydrogenase [NAD(+)], cytoplasmic (Gpd1, Q5DTS5); 1-Acyl-sn-glycerol-3-phosphate acyltransferase epsilon (Agpat5, Q9D1E8); 1-acyl-sn-glycerol-3-phosphate acyltransferase epsilon (Agpat5, Q8CGN6); Phosphatidate cytidylyltransferase 2 (Cds2, Q99L43); Phosphatidate cytidylyltransferase 2 (Cds2, Q6NSU1); CDP-diacylglycerol--glycerol-3-phosphate 3-phosphatidyltransferase, mitochondrial (Pgs1, Q8BHF7); CDP-diacylglycerol--glycerol-3-phosphate 3-phosphatidyltransferase, mitochondrial (Pgs1, Q8R4R7); Phosphatidylglycerophosphatase and protein-tyrosine phosphatase 1 (Ptpmt1, Q66GT5); Phosphatidylglycerophosphatase and protein-tyrosine phosphatase 1 (Ptpmt1, Q9D622); Glycerol-3-phosphate acyltransferase; Cardiolipin synthase

## Genes in the diagram
Gpam, Crls1

## Metabolites
CDP-DG(15:0/15:0); Coenzyme A; Cytidine monophosphate; Cytidine triphosphate; Dihydroxyacetone phosphate; Glycerol 3-phosphate; Hydrogen Ion; LysoPA(15:0/0:0); NAD; NADH; Oleoyl-CoA; PA(15:0/15:0); PG(16:0/16:0); PGP(15:0/15:0); Phosphate; Pyrophosphate; Tetradecanoyl-CoA ; Water

## References
PMID 3027100, PMID 3755721, PMID 3015943, PMID 1721057, PMID 16682971, PMID 16141072